Entner-Doudoroff pathway II (non-phosphorylative) in an organism or community that the file does not name
Subsystem of ec042 (PaulineGHG/aucomana), a genome-scale metabolic model of an organism or community that the file does not name. It holds 5 reactions and 7 genes.

reaction | equation | compartment | EC | gene rule | PMID
GKI-RXN: glycerate kinase 2 | D-glycerate + ATP -> H+ + 2-phospho-D-glycerate + ADP | cytosol | - | (EC042_3414) or (EC042_0557) | -
2PGADEHYDRAT-RXN: enolase | 2-phospho-D-glycerate <-> H2O + phosphoenolpyruvate | cytosol | - | (EC042_1728) or (EC042_2978) | -
PEPDEPHOS-RXN: pyruvate kinase II | H+ + phosphoenolpyruvate + ADP -> pyruvate + ATP | cytosol | - | (EC042_1843) or (EC042_2021) | -
PYRUFLAVREDUCT-RXN: pyruvate oxidoreductase | 2 an oxidized ferredoxin [iron-sulfur] cluster + pyruvate + CoA <-> acetyl-CoA + CO2 + 2 a reduced ferredoxin [iron-sulfur] cluster + H+ | cytosol | - | EC042_1068 | -
GLUCONOLACT-RXN: D-Glucono-1,5-lactone lactonohydrolase | D-glucono-1,5-lactone + H2O -> H+ + D-gluconate | cytosol | - | - | -